One subsystem of Model Exported from COBRA Toolbox (emilpaulitz/PCM), a genome-scale metabolic model of an organism or community that the file does not name: 19 reactions and 9 genes.

reaction | equation | compartment | EC | gene rule | PMID
D-Fructose-1,6-bisphosphate 1-phosphohydrolase | H2O, water + Fructose 1,6-bisphosphate => Orthophosphate + 2 H+, proton + D-Fructose 6-phosphate | chloroplast | 3.1.3.11 | ATAre_2_3G49240 | -
D-glyceraldehyde-3-phosphate:NAD+ oxidoreductase (phosphorylating) (reversible) | Nicotinamide adenine dinucleotide - reduced + H+, proton + 3-Phospho-D-glyceroyl phosphate => Orthophosphate + Glyceraldehyde 3-phosphate + Nicotinamide adenine dinucleotide | chloroplast | 1.2.1.12 | ATAre_2_1G24940 | -
D-glyceraldehyde-3-phosphate:NAD+ oxidoreductase (phosphorylating) | Orthophosphate + Glyceraldehyde 3-phosphate + Nicotinamide adenine dinucleotide => Nicotinamide adenine dinucleotide - reduced + H+, proton + 3-Phospho-D-glyceroyl phosphate | chloroplast | 1.2.1.12 | ATAre_2_1G24940 | -
D-glyceraldehyde-3-phosphate:NAD+ oxidoreductase (phosphorylating) (reversible) | Nicotinamide adenine dinucleotide - reduced + H+, proton + 3-Phospho-D-glyceroyl phosphate => Orthophosphate + Glyceraldehyde 3-phosphate + Nicotinamide adenine dinucleotide | chloroplast | 1.2.1.12 | ATAre_2_1G71160 | -
D-glyceraldehyde-3-phosphate:NAD+ oxidoreductase (phosphorylating) | Orthophosphate + Glyceraldehyde 3-phosphate + Nicotinamide adenine dinucleotide => Nicotinamide adenine dinucleotide - reduced + H+, proton + 3-Phospho-D-glyceroyl phosphate | chloroplast | 1.2.1.12 | ATAre_2_1G71160 | -
D-fructose-1,6-bisphosphate D-glyceraldehyde-3-phosphate-lyase (glycerone-phosphate-forming) (reversible) | 4 H+, proton + glycerone phosphate + Glyceraldehyde 3-phosphate => Fructose 1,6-bisphosphate | chloroplast | 4.1.2.13 | ATAre_2_2G10140 | -
D-fructose-1,6-bisphosphate D-glyceraldehyde-3-phosphate-lyase (glycerone-phosphate-forming) | Fructose 1,6-bisphosphate => 4 H+, proton + glycerone phosphate + Glyceraldehyde 3-phosphate | chloroplast | 4.1.2.13 | ATAre_2_2G10140 | -
D-fructose-1,6-bisphosphate D-glyceraldehyde-3-phosphate-lyase (glycerone-phosphate-forming) (reversible) | 4 H+, proton + glycerone phosphate + Glyceraldehyde 3-phosphate => Fructose 1,6-bisphosphate | chloroplast | 4.1.2.13 | ATAre_2_2G21200 | -
D-fructose-1,6-bisphosphate D-glyceraldehyde-3-phosphate-lyase (glycerone-phosphate-forming) | Fructose 1,6-bisphosphate => 4 H+, proton + glycerone phosphate + Glyceraldehyde 3-phosphate | chloroplast | 4.1.2.13 | ATAre_2_2G21200 | -
D-fructose-1,6-bisphosphate D-glyceraldehyde-3-phosphate-lyase (glycerone-phosphate-forming) (reversible) | 4 H+, proton + glycerone phosphate + Glyceraldehyde 3-phosphate => Fructose 1,6-bisphosphate | chloroplast | 4.1.2.13 | ATAre_2_4G45800 | -
D-fructose-1,6-bisphosphate D-glyceraldehyde-3-phosphate-lyase (glycerone-phosphate-forming) | Fructose 1,6-bisphosphate => 4 H+, proton + glycerone phosphate + Glyceraldehyde 3-phosphate | chloroplast | 4.1.2.13 | ATAre_2_4G45800 | -
ATP:3-phospho-D-glycerate 1-phosphotransferase (reversible) | Adenosine 5-diphosphate + 3-Phospho-D-glyceroyl phosphate => Adenosine 5-triphosphate + 3-Phosphoglycerate | chloroplast | 2.7.2.3 | ATAre_2_1G50420 | -
ATP:3-phospho-D-glycerate 1-phosphotransferase | Adenosine 5-triphosphate + 3-Phosphoglycerate => Adenosine 5-diphosphate + 3-Phospho-D-glyceroyl phosphate | chloroplast | 2.7.2.3 | ATAre_2_1G50420 | -
ATP:3-phospho-D-glycerate 1-phosphotransferase (reversible) | Adenosine 5-diphosphate + 3-Phospho-D-glyceroyl phosphate => Adenosine 5-triphosphate + 3-Phosphoglycerate | chloroplast | 2.7.2.3 | ATAre_2_3G21550 | -
ATP:3-phospho-D-glycerate 1-phosphotransferase | Adenosine 5-triphosphate + 3-Phosphoglycerate => Adenosine 5-diphosphate + 3-Phospho-D-glyceroyl phosphate | chloroplast | 2.7.2.3 | ATAre_2_3G21550 | -
UDP-glucose:D-fructose-6-phosphate 2-alpha-D-glucosyltransferase | UDP-Glucose + D-Fructose 6-phosphate => Uridine diphosphate + H+, proton + Sucrose 6'-phosphate | chloroplast | - | - | -
sucrose-6F-phosphate phosphohydrolase | H2O, water + Sucrose 6'-phosphate => Orthophosphate + 2 H+, proton + Sucrose | chloroplast | - | - | -
alpha-D-Glucose 6-phosphate ketol-isomerase (reversible) | D-Fructose 6-phosphate => alpha-D-Glucose 6-phosphate | chloroplast | 5.3.1.9 | ATAre_2_4G31440 | -
alpha-D-Glucose 6-phosphate ketol-isomerase | alpha-D-Glucose 6-phosphate => D-Fructose 6-phosphate | chloroplast | 5.3.1.9 | ATAre_2_4G31440 | -

Subsystem: MetaCyc:sucrose biosynthesis I (from photosynthesis)